Transport in Homo sapiens (part 72 of 102)
Subsystem of EC_HMR_wBiomass (SysBioChalmers/EnzymeConstrained_humanModels), a genome-scale metabolic model of Homo sapiens. It holds 22879 reactions.
The model file names no subsystems; reactions are grouped by the subsystem or pathway that their identifiers have in BiGG, VMH, KEGG or MetaCyc, so a group may be only a fragment of its pathway.

16077. (No5) (HMR_3955No5)
   6.61376e-11 prot_P23280 [peroxisome] + pmet_HMR_3955 [cytosol] → H+ [cytosol] + HCO3- [cytosol]

16078. (No6) (HMR_3955No6)
   6.61376e-11 prot_P00915 [peroxisome] + pmet_HMR_3955 [cytosol] → H+ [cytosol] + HCO3- [cytosol]

16079. (No7) (HMR_3955No7)
   6.61376e-11 prot_Q13564 [peroxisome] + pmet_HMR_3955 [cytosol] → H+ [cytosol] + HCO3- [cytosol]

16080. (No8) (HMR_3955No8)
   6.61376e-11 prot_P07451 [peroxisome] + pmet_HMR_3955 [cytosol] → H+ [cytosol] + HCO3- [cytosol]

16081. (No9) (HMR_3955No9)
   6.61376e-11 prot_P22748 [peroxisome] + pmet_HMR_3955 [cytosol] → H+ [cytosol] + HCO3- [cytosol]

16082. (No10) (HMR_3955No10)
   6.61376e-11 prot_P43166 [peroxisome] + pmet_HMR_3955 [cytosol] → H+ [cytosol] + HCO3- [cytosol]

16083. (No11) (HMR_3955No11)
   6.61376e-11 prot_Q8WTZ4 [peroxisome] + pmet_HMR_3955 [cytosol] → H+ [cytosol] + HCO3- [cytosol]

16084. (No12) (HMR_3955No12)
   6.61376e-11 prot_P35218 [peroxisome] + pmet_HMR_3955 [cytosol] → H+ [cytosol] + HCO3- [cytosol]

16085. (No13) (HMR_3955No13)
   6.61376e-11 prot_P35219 [peroxisome] + pmet_HMR_3955 [cytosol] → H+ [cytosol] + HCO3- [cytosol]

16086. (No14) (HMR_3955No14)
   6.61376e-11 prot_Q8N1Q1 [peroxisome] + pmet_HMR_3955 [cytosol] → H+ [cytosol] + HCO3- [cytosol]

16087. (No1) (HMR_4201No1)
   7.03235e-07 prot_P30041 [peroxisome] + pmet_HMR_4201 [cytosol] → formaldehyde [cytosol] + 2 H2O [cytosol]

16088. (No2) (HMR_4201No2)
   4.53145e-05 prot_P11678 [peroxisome] + pmet_HMR_4201 [cytosol] → formaldehyde [cytosol] + 2 H2O [cytosol]

16089. (No3) (HMR_4201No3)
   6.61376e-05 prot_Q6IB77 [peroxisome] + pmet_HMR_4201 [cytosol] → formaldehyde [cytosol] + 2 H2O [cytosol]

16090. (No4) (HMR_4201No4)
   4.53145e-05 prot_Q92626 [peroxisome] + pmet_HMR_4201 [cytosol] → formaldehyde [cytosol] + 2 H2O [cytosol]

16091. (No5) (HMR_4201No5)
   4.53145e-05 prot_A1KZ92 [peroxisome] + pmet_HMR_4201 [cytosol] → formaldehyde [cytosol] + 2 H2O [cytosol]

16092. (No6) (HMR_4201No6)
   4.53145e-05 prot_P22079 [peroxisome] + pmet_HMR_4201 [cytosol] → formaldehyde [cytosol] + 2 H2O [cytosol]

16093. (No1) (HMR_4202No1)
   0.00406108 prot_Q8IWW8 [peroxisome] + pmet_HMR_4202 [cytosol] → formaldehyde [cytosol] + H+ [cytosol] + NADH [cytosol]

16094. (No2) (HMR_4202No2)
   5.91017e-06 prot_P28332 [peroxisome] + pmet_HMR_4202 [cytosol] → formaldehyde [cytosol] + H+ [cytosol] + NADH [cytosol]

16095. (No3) (HMR_4202No3)
   0.000474192 prot_Q8N4Q0 [peroxisome] + pmet_HMR_4202 [cytosol] → formaldehyde [cytosol] + H+ [cytosol] + NADH [cytosol]

16096. (No4) (HMR_4202No4)
   5.91017e-06 prot_P07327 [peroxisome] + pmet_HMR_4202 [cytosol] → formaldehyde [cytosol] + H+ [cytosol] + NADH [cytosol]

16097. (No5) (HMR_4202No5)
   5.91017e-06 prot_P40394 [peroxisome] + pmet_HMR_4202 [cytosol] → formaldehyde [cytosol] + H+ [cytosol] + NADH [cytosol]

16098. (No6) (HMR_4202No6)
   5.91017e-06 prot_P00325 [peroxisome] + pmet_HMR_4202 [cytosol] → formaldehyde [cytosol] + H+ [cytosol] + NADH [cytosol]

16099. (No7) (HMR_4202No7)
   0.000111111 prot_P11766 [peroxisome] + pmet_HMR_4202 [cytosol] → formaldehyde [cytosol] + H+ [cytosol] + NADH [cytosol]

16100. (No8) (HMR_4202No8)
   5.91017e-06 prot_P08319 [peroxisome] + pmet_HMR_4202 [cytosol] → formaldehyde [cytosol] + H+ [cytosol] + NADH [cytosol]

16101. (No9) (HMR_4202No9)
   5.91017e-06 prot_P00326 [peroxisome] + pmet_HMR_4202 [cytosol] → formaldehyde [cytosol] + H+ [cytosol] + NADH [cytosol]

16102. (No1) (HMR_5406No1)
   6.61376e-11 prot_O43570 [peroxisome] + pmet_HMR_5406 [cytosol] → carbonate [cytosol]

16103. (No2) (HMR_5406No2)
   6.61376e-11 prot_P00918 [peroxisome] + pmet_HMR_5406 [cytosol] → carbonate [cytosol]

16104. (No3) (HMR_5406No3)
   6.61376e-11 prot_Q16790 [peroxisome] + pmet_HMR_5406 [cytosol] → carbonate [cytosol]

16105. (No4) (HMR_5406No4)
   6.61376e-11 prot_Q9ULX7 [peroxisome] + pmet_HMR_5406 [cytosol] → carbonate [cytosol]

16106. (No5) (HMR_5406No5)
   6.61376e-11 prot_P23280 [peroxisome] + pmet_HMR_5406 [cytosol] → carbonate [cytosol]

16107. (No6) (HMR_5406No6)
   6.61376e-11 prot_P00915 [peroxisome] + pmet_HMR_5406 [cytosol] → carbonate [cytosol]

16108. (No7) (HMR_5406No7)
   6.61376e-11 prot_Q13564 [peroxisome] + pmet_HMR_5406 [cytosol] → carbonate [cytosol]

16109. (No8) (HMR_5406No8)
   6.61376e-11 prot_P07451 [peroxisome] + pmet_HMR_5406 [cytosol] → carbonate [cytosol]

16110. (No9) (HMR_5406No9)
   6.61376e-11 prot_P22748 [peroxisome] + pmet_HMR_5406 [cytosol] → carbonate [cytosol]

16111. (No10) (HMR_5406No10)
   6.61376e-11 prot_P43166 [peroxisome] + pmet_HMR_5406 [cytosol] → carbonate [cytosol]

16112. (No11) (HMR_5406No11)
   6.61376e-11 prot_Q8WTZ4 [peroxisome] + pmet_HMR_5406 [cytosol] → carbonate [cytosol]

16113. (No12) (HMR_5406No12)
   6.61376e-11 prot_P35218 [peroxisome] + pmet_HMR_5406 [cytosol] → carbonate [cytosol]

16114. (No13) (HMR_5406No13)
   6.61376e-11 prot_P35219 [peroxisome] + pmet_HMR_5406 [cytosol] → carbonate [cytosol]

16115. (No14) (HMR_5406No14)
   6.61376e-11 prot_Q8N1Q1 [peroxisome] + pmet_HMR_5406 [cytosol] → carbonate [cytosol]

16116. (No1) (HMR_8751No1)
   6.61376e-11 prot_Q8WTZ4 [peroxisome] + pmet_HMR_8751 [mitochondria] → carbonate [mitochondria]

16117. (No2) (HMR_8751No2)
   6.61376e-11 prot_P35218 [peroxisome] + pmet_HMR_8751 [mitochondria] → carbonate [mitochondria]

16118. (No1) (HMR_8752No1)
   8.68056e-07 prot_P05164 [peroxisome] + pmet_HMR_8752 [lysosome] → formaldehyde [lysosome] + 2 H2O [lysosome]

16119. (No2) (HMR_8752No2)
   8.02826e-06 prot_P07202 [peroxisome] + pmet_HMR_8752 [lysosome] → formaldehyde [lysosome] + 2 H2O [lysosome]

16120. (No3) (HMR_8752No3)
   7.03235e-07 prot_P30041 [peroxisome] + pmet_HMR_8752 [lysosome] → formaldehyde [lysosome] + 2 H2O [lysosome]

16121. (No4) (HMR_8752No4)
   4.53145e-05 prot_P22079 [peroxisome] + pmet_HMR_8752 [lysosome] → formaldehyde [lysosome] + 2 H2O [lysosome]

16122. (No5) (HMR_8752No5)
   4.53145e-05 prot_P11678 [peroxisome] + pmet_HMR_8752 [lysosome] → formaldehyde [lysosome] + 2 H2O [lysosome]

16123. (No1) (HMR_9464No1)
   2.02758e-06 prot_P14410 [peroxisome] + pmet_HMR_9464 [cytosol] → dextrin(n-1) [cytosol] + glucose [cytosol]

16124. (No2) (HMR_9464No2)
   pmet_HMR_9464 [cytosol] + 6.72585e-07 prot_Q9P2N6 [peroxisome] → dextrin(n-1) [cytosol] + glucose [cytosol]

16125. (No3) (HMR_9464No3)
   pmet_HMR_9464 [cytosol] + 6.72585e-07 prot_Q9H0E3 [peroxisome] → dextrin(n-1) [cytosol] + glucose [cytosol]

16126. (No4) (HMR_9464No4)
   pmet_HMR_9464 [cytosol] + 6.72585e-07 prot_Q7Z6L0 [peroxisome] → dextrin(n-1) [cytosol] + glucose [cytosol]

16127. (No5) (HMR_9464No5)
   pmet_HMR_9464 [cytosol] + 6.72585e-07 prot_Q9C0A6 [peroxisome] → dextrin(n-1) [cytosol] + glucose [cytosol]

16128. (No6) (HMR_9464No6)
   pmet_HMR_9464 [cytosol] + 6.72585e-07 prot_O60516 [peroxisome] → dextrin(n-1) [cytosol] + glucose [cytosol]

16129. (No7) (HMR_9464No7)
   6.72585e-07 prot_O43451 [peroxisome] + pmet_HMR_9464 [cytosol] → dextrin(n-1) [cytosol] + glucose [cytosol]

16130. (No1) (HMR_9465No1)
   H2O [extracellular] + isomaltose [extracellular] + 2.86369e-06 prot_P14410 [peroxisome] → 2 glucose [extracellular]

16131. (No1) (HMR_9466No1)
   7.78089e-07 prot_O75063 [peroxisome] + pmet_HMR_9466 [cytosol] → ADP [cytosol] + fructoselysine-3-phosphate [cytosol]

16132. (No2) (HMR_9466No2)
   7.78089e-07 prot_Q9HA64 [peroxisome] + pmet_HMR_9466 [cytosol] → ADP [cytosol] + fructoselysine-3-phosphate [cytosol]

16133. (No3) (HMR_9466No3)
   7.78089e-07 prot_Q5SY16 [peroxisome] + pmet_HMR_9466 [cytosol] → ADP [cytosol] + fructoselysine-3-phosphate [cytosol]

16134. (No4) (HMR_9466No4)
   7.78089e-07 prot_Q9H479 [peroxisome] + pmet_HMR_9466 [cytosol] → ADP [cytosol] + fructoselysine-3-phosphate [cytosol]

16135. (No5) (HMR_9466No5)
   7.78089e-07 prot_Q96C11 [peroxisome] + pmet_HMR_9466 [cytosol] → ADP [cytosol] + fructoselysine-3-phosphate [cytosol]

16136. (No1) (HMR_9467No1)
   5.83567e-06 prot_O75063 [peroxisome] + pmet_HMR_9467 [cytosol] → ATP [cytosol] + fructoseglycine [cytosol]

16137. (No2) (HMR_9467No2)
   5.83567e-06 prot_Q9HA64 [peroxisome] + pmet_HMR_9467 [cytosol] → ATP [cytosol] + fructoseglycine [cytosol]

16138. (No3) (HMR_9467No3)
   5.83567e-06 prot_Q5SY16 [peroxisome] + pmet_HMR_9467 [cytosol] → ATP [cytosol] + fructoseglycine [cytosol]

16139. (No4) (HMR_9467No4)
   5.83567e-06 prot_Q9H479 [peroxisome] + pmet_HMR_9467 [cytosol] → ATP [cytosol] + fructoseglycine [cytosol]

16140. (No5) (HMR_9467No5)
   5.83567e-06 prot_Q96C11 [peroxisome] + pmet_HMR_9467 [cytosol] → ATP [cytosol] + fructoseglycine [cytosol]

16141. (No1) (HMR_9468No1)
   H2O [cytosol] + neurotensin [cytosol] + 5.55556e-05 prot_Q9BYT8 [peroxisome] → neurotensin 1-10 [cytosol] + neurotensin 11-13 [cytosol]

16142. (No1) (HMR_9469No1)
   dynorphin A-(1-8) [cytosol] + H2O [cytosol] + 2.08855e-05 prot_P52888 [peroxisome] → dynorphin A-(1-5) [cytosol] + dynorphin A-(6-8) [cytosol]

16143. (No1) (HMR_9471No1)
   2,3-cyclic-UMP [cytosol] + H2O [cytosol] + 2.51915e-07 prot_P09543 [peroxisome] → 3-UMP [cytosol]

16144. (No1) (HMR_9472No1)
   H2O [cytosol] + neuromedin B [cytosol] + 6.66773e-06 prot_Q5IS74 [peroxisome] → neuromedin B(1-3) [cytosol] + neuromedin B(4-10) [cytosol]

16145. (No1) (HMR_9473No1)
   pmet_HMR_9473 [cytosol] + 3.62161e-07 prot_P15085 [peroxisome] → leucine [cytosol] + neuromedin N(1-4) [cytosol]

16146. (No2) (HMR_9473No2)
   pmet_HMR_9473 [cytosol] + 3.07617e-06 prot_P48052 [peroxisome] → leucine [cytosol] + neuromedin N(1-4) [cytosol]

16147. (No3) (HMR_9473No3)
   pmet_HMR_9473 [cytosol] + 4.06108e-08 prot_Q8WXQ8 [peroxisome] → leucine [cytosol] + neuromedin N(1-4) [cytosol]

16148. (No4) (HMR_9473No4)
   pmet_HMR_9473 [cytosol] + 4.06108e-08 prot_Q9UI42 [peroxisome] → leucine [cytosol] + neuromedin N(1-4) [cytosol]

16149. (No5) (HMR_9473No5)
   pmet_HMR_9473 [cytosol] + 4.06108e-08 prot_Q8N4T0 [peroxisome] → leucine [cytosol] + neuromedin N(1-4) [cytosol]

16150. (No1) (HMR_9474No1)
   0.000280584 prot_P21964 [peroxisome] + pmet_HMR_9474 [cytosol] → O-methylhippurate [cytosol] + SAH [cytosol]

16151. (No2) (HMR_9474No2)
   0.000280584 prot_Q8WZ04 [peroxisome] + pmet_HMR_9474 [cytosol] → O-methylhippurate [cytosol] + SAH [cytosol]

16152. (No1) (HMR_9475No1)
   pmet_HMR_9475 [cytosol] + 9.57854e-06 prot_P06870 [peroxisome] → alanine [cytosol] + glycine [cytosol] + somatostatin fragment 3-14 [cytosol]

16153. (No2) (HMR_9475No2)
   pmet_HMR_9475 [cytosol] + 9.57854e-06 prot_P20151 [peroxisome] → alanine [cytosol] + glycine [cytosol] + somatostatin fragment 3-14 [cytosol]

16154. (No1) (HMR_9476No1)
   H2O [cytosol] + TRH [cytosol] + 7.25268e-06 prot_Q9UKU6 [peroxisome] → 5-oxoproline [cytosol] + histidyl-prolinamide [cytosol]

16155. (No1) (HMR_9477No1)
   H2O [cytosol] + N-acetyl-seryl-aspartyl-lysyl-proline [cytosol] + 1.86603e-06 prot_P12821 [peroxisome] → lysyl-proline [cytosol] + N-acetyl-seryl-aspartate [cytosol]

16156. (No1) (HMR_9478No1)
   beta-casomorphin [cytosol] + H2O [cytosol] + 4.06108e-08 prot_Q9BYF1 [peroxisome] → beta-casomorphin (1-6) [cytosol] + isoleucine [cytosol]

16157. (No1) (HMR_9479No1)
   H2O [cytosol] + neocasomorphin [cytosol] + 4.06108e-08 prot_Q9BYF1 [peroxisome] → isoleucine [cytosol] + neocasomorphin (1-5) [cytosol]

16158. (No1) (HMR_9480No1)
   apelin-13 [cytosol] + H2O [cytosol] + 4.06108e-08 prot_Q9BYF1 [peroxisome] → apelin-(1-12) [cytosol] + phenylalanine [cytosol]

16159. (No1) (HMR_4681No1)
   phenylalanine [cytosol] + 0.000112007 prot_P20711 [peroxisome] → CO2 [cytosol] + phenethylamine [cytosol]

16160. (No1) (HMR_9481No1)
   2 H+ [cytosol] + H2O [cytosol] + kinetensin [cytosol] + 5.78704e-07 prot_P23946 [peroxisome] → kinetensin 1-7 [cytosol] + leucine [cytosol] + phenylalanine [cytosol]

16161. (No1) (HMR_9482No1)
   3.62161e-07 prot_P15085 [peroxisome] + pmet_HMR_9482 [cytosol] → kinetensin 1-8 [cytosol] + leucine [cytosol]

16162. (No2) (HMR_9482No2)
   3.07617e-06 prot_P48052 [peroxisome] + pmet_HMR_9482 [cytosol] → kinetensin 1-8 [cytosol] + leucine [cytosol]

16163. (No3) (HMR_9482No3)
   4.06108e-08 prot_Q8WXQ8 [peroxisome] + pmet_HMR_9482 [cytosol] → kinetensin 1-8 [cytosol] + leucine [cytosol]

16164. (No4) (HMR_9482No4)
   4.06108e-08 prot_Q9UI42 [peroxisome] + pmet_HMR_9482 [cytosol] → kinetensin 1-8 [cytosol] + leucine [cytosol]

16165. (No5) (HMR_9482No5)
   4.06108e-08 prot_Q8N4T0 [peroxisome] + pmet_HMR_9482 [cytosol] → kinetensin 1-8 [cytosol] + leucine [cytosol]

16166. (No1) (HMR_9483No1)
   pmet_HMR_9483 [extracellular] + 8.44309e-08 prot_Q9BZJ3 [peroxisome] → kinetensin 1-3 [extracellular] + kinetensin 4-8 [extracellular] + leucine [extracellular]

16167. (No2) (HMR_9483No2)
   pmet_HMR_9483 [extracellular] + 8.44309e-08 prot_Q15661 [peroxisome] → kinetensin 1-3 [extracellular] + kinetensin 4-8 [extracellular] + leucine [extracellular]

16168. (No3) (HMR_9483No3)
   pmet_HMR_9483 [extracellular] + 8.44309e-08 prot_P20231 [peroxisome] → kinetensin 1-3 [extracellular] + kinetensin 4-8 [extracellular] + leucine [extracellular]

16169. (No1) (HMR_9484No1)
   H2O [cytosol] + P1,P4-bis(5-guanosyl)-tetraphosphate [cytosol] + 3.87561e-06 prot_P50583 [peroxisome] → GMP [cytosol] + GTP [cytosol]

16170. (No1) (HMR_9485No1)
   3.32827e-06 prot_Q9H8J5 [peroxisome] + pmet_HMR_9485 [cytosol] → chitin(n-1) [cytosol] + N-acetylglucosamine [cytosol]

16171. (No2) (HMR_9485No2)
   3.32827e-06 prot_P36222 [peroxisome] + pmet_HMR_9485 [cytosol] → chitin(n-1) [cytosol] + N-acetylglucosamine [cytosol]

16172. (No3) (HMR_9485No3)
   3.32827e-06 prot_Q13231 [peroxisome] + pmet_HMR_9485 [cytosol] → chitin(n-1) [cytosol] + N-acetylglucosamine [cytosol]

16173. (No4) (HMR_9485No4)
   3.32827e-06 prot_Q9BZP6 [peroxisome] + pmet_HMR_9485 [cytosol] → chitin(n-1) [cytosol] + N-acetylglucosamine [cytosol]

16174. (No1) (HMR_9487No1)
   pmet_HMR_9487 [cytosol] + 2.31481e-05 prot_Q9Y6F1 [peroxisome] → (ADP-D-ribosyl)n-acceptor [cytosol] + H+ [cytosol] + nicotinamide [cytosol]

16175. (No2) (HMR_9487No2)
   pmet_HMR_9487 [cytosol] + 2.31481e-05 prot_Q9H0J9 [peroxisome] → (ADP-D-ribosyl)n-acceptor [cytosol] + H+ [cytosol] + nicotinamide [cytosol]

16176. (No3) (HMR_9487No3)
   pmet_HMR_9487 [cytosol] + 2.31481e-05 prot_Q9UKK3 [peroxisome] → (ADP-D-ribosyl)n-acceptor [cytosol] + H+ [cytosol] + nicotinamide [cytosol]

16177. (No4) (HMR_9487No4)
   pmet_HMR_9487 [cytosol] + 2.31481e-05 prot_Q7Z2W4 [peroxisome] → (ADP-D-ribosyl)n-acceptor [cytosol] + H+ [cytosol] + nicotinamide [cytosol]

16178. (No5) (HMR_9487No5)
   pmet_HMR_9487 [cytosol] + 2.31481e-05 prot_Q9H2K2 [peroxisome] → (ADP-D-ribosyl)n-acceptor [cytosol] + H+ [cytosol] + nicotinamide [cytosol]

16179. (No6) (HMR_9487No6)
   pmet_HMR_9487 [cytosol] + 2.31481e-05 prot_Q9NR21 [peroxisome] → (ADP-D-ribosyl)n-acceptor [cytosol] + H+ [cytosol] + nicotinamide [cytosol]

16180. (No7) (HMR_9487No7)
   pmet_HMR_9487 [cytosol] + 2.31481e-05 prot_Q9UGN5 [peroxisome] → (ADP-D-ribosyl)n-acceptor [cytosol] + H+ [cytosol] + nicotinamide [cytosol]

16181. (No8) (HMR_9487No8)
   pmet_HMR_9487 [cytosol] + 2.31481e-05 prot_Q2NL67 [peroxisome] → (ADP-D-ribosyl)n-acceptor [cytosol] + H+ [cytosol] + nicotinamide [cytosol]

16182. (No9) (HMR_9487No9)
   pmet_HMR_9487 [cytosol] + 2.31481e-05 prot_Q8IXQ6 [peroxisome] → (ADP-D-ribosyl)n-acceptor [cytosol] + H+ [cytosol] + nicotinamide [cytosol]

16183. (No10) (HMR_9487No10)
   pmet_HMR_9487 [cytosol] + 2.31481e-05 prot_Q8N5Y8 [peroxisome] → (ADP-D-ribosyl)n-acceptor [cytosol] + H+ [cytosol] + nicotinamide [cytosol]

16184. (No11) (HMR_9487No11)
   pmet_HMR_9487 [cytosol] + 2.31481e-05 prot_P09874 [peroxisome] → (ADP-D-ribosyl)n-acceptor [cytosol] + H+ [cytosol] + nicotinamide [cytosol]

16185. (No12) (HMR_9487No12)
   pmet_HMR_9487 [cytosol] + 2.31481e-05 prot_Q8N3A8 [peroxisome] → (ADP-D-ribosyl)n-acceptor [cytosol] + H+ [cytosol] + nicotinamide [cytosol]

16186. (No13) (HMR_9487No13)
   pmet_HMR_9487 [cytosol] + 2.31481e-05 prot_Q7Z3E1 [peroxisome] → (ADP-D-ribosyl)n-acceptor [cytosol] + H+ [cytosol] + nicotinamide [cytosol]

16187. (No14) (HMR_9487No14)
   pmet_HMR_9487 [cytosol] + 2.31481e-05 prot_Q460N5 [peroxisome] → (ADP-D-ribosyl)n-acceptor [cytosol] + H+ [cytosol] + nicotinamide [cytosol]

16188. (No15) (HMR_9487No15)
   pmet_HMR_9487 [cytosol] + 2.31481e-05 prot_Q460N3 [peroxisome] → (ADP-D-ribosyl)n-acceptor [cytosol] + H+ [cytosol] + nicotinamide [cytosol]

16189. (No16) (HMR_9487No16)
   pmet_HMR_9487 [cytosol] + 2.31481e-05 prot_O95271 [peroxisome] → (ADP-D-ribosyl)n-acceptor [cytosol] + H+ [cytosol] + nicotinamide [cytosol]

16190. (No17) (HMR_9487No17)
   pmet_HMR_9487 [cytosol] + 2.31481e-05 prot_Q53GL7 [peroxisome] → (ADP-D-ribosyl)n-acceptor [cytosol] + H+ [cytosol] + nicotinamide [cytosol]

16191. (No1) (HMR_9488No1)
   pmet_HMR_9488 [cytosol] + 1.14548e-05 prot_P46019 [peroxisome] → [phosphorylase A] [cytosol] + 4 ADP [cytosol]

16192. (No2) (HMR_9488No2)
   pmet_HMR_9488 [cytosol] + 1.14548e-05 prot_P46020 [peroxisome] → [phosphorylase A] [cytosol] + 4 ADP [cytosol]

16193. (No3) (HMR_9488No3)
   pmet_HMR_9488 [cytosol] + 1.14548e-05 prot_Q93100 [peroxisome] → [phosphorylase A] [cytosol] + 4 ADP [cytosol]

16194. (No4) (HMR_9488No4)
   pmet_HMR_9488 [cytosol] + 1.14548e-05 prot_P15735 [peroxisome] → [phosphorylase A] [cytosol] + 4 ADP [cytosol]

16195. (No5) (HMR_9488No5)
   pmet_HMR_9488 [cytosol] + 0.000353564 prot_Q16816 [peroxisome] → [phosphorylase A] [cytosol] + 4 ADP [cytosol]

16196. (No6) (HMR_9488No6)
   pmet_HMR_9488 [cytosol] + 1.14548e-05 prot_P0DP23 [peroxisome] → [phosphorylase A] [cytosol] + 4 ADP [cytosol]

16197. (No1) (HMR_9490No1)
   pmet_HMR_9490 [cytosol] + 8.25001e-06 prot_O75604 [peroxisome] → thiol [cytosol] + ubiquitin [cytosol]

16198. (No2) (HMR_9490No2)
   pmet_HMR_9490 [cytosol] + 8.25001e-06 prot_Q96RU2 [peroxisome] → thiol [cytosol] + ubiquitin [cytosol]

16199. (No3) (HMR_9490No3)
   pmet_HMR_9490 [cytosol] + 8.25001e-06 prot_Q9P275 [peroxisome] → thiol [cytosol] + ubiquitin [cytosol]

16200. (No4) (HMR_9490No4)
   pmet_HMR_9490 [cytosol] + 8.25001e-06 prot_Q92995 [peroxisome] → thiol [cytosol] + ubiquitin [cytosol]

16201. (No5) (HMR_9490No5)
   pmet_HMR_9490 [cytosol] + 8.25001e-06 prot_Q96G74 [peroxisome] → thiol [cytosol] + ubiquitin [cytosol]

16202. (No6) (HMR_9490No6)
   pmet_HMR_9490 [cytosol] + 8.25001e-06 prot_Q8TEY7 [peroxisome] → thiol [cytosol] + ubiquitin [cytosol]

16203. (No7) (HMR_9490No7)
   pmet_HMR_9490 [cytosol] + 8.25001e-06 prot_Q9NQC7 [peroxisome] → thiol [cytosol] + ubiquitin [cytosol]

16204. (No8) (HMR_9490No8)
   pmet_HMR_9490 [cytosol] + 8.25001e-06 prot_Q9NVE5 [peroxisome] → thiol [cytosol] + ubiquitin [cytosol]

16205. (No9) (HMR_9490No9)
   pmet_HMR_9490 [cytosol] + 8.25001e-06 prot_Q86UV5 [peroxisome] → thiol [cytosol] + ubiquitin [cytosol]

16206. (No10) (HMR_9490No10)
   pmet_HMR_9490 [cytosol] + 8.25001e-06 prot_P54578 [peroxisome] → thiol [cytosol] + ubiquitin [cytosol]

16207. (No11) (HMR_9490No11)
   pmet_HMR_9490 [cytosol] + 8.25001e-06 prot_P51784 [peroxisome] → thiol [cytosol] + ubiquitin [cytosol]

16208. (No12) (HMR_9490No12)
   pmet_HMR_9490 [cytosol] + 8.25001e-06 prot_Q8NFA0 [peroxisome] → thiol [cytosol] + ubiquitin [cytosol]

16209. (No13) (HMR_9490No13)
   pmet_HMR_9490 [cytosol] + 8.25001e-06 prot_Q70CQ4 [peroxisome] → thiol [cytosol] + ubiquitin [cytosol]

16210. (No14) (HMR_9490No14)
   pmet_HMR_9490 [cytosol] + 8.25001e-06 prot_Q9H9J4 [peroxisome] → thiol [cytosol] + ubiquitin [cytosol]

16211. (No15) (HMR_9490No15)
   pmet_HMR_9490 [cytosol] + 8.25001e-06 prot_P62068 [peroxisome] → thiol [cytosol] + ubiquitin [cytosol]

16212. (No16) (HMR_9490No16)
   pmet_HMR_9490 [cytosol] + 8.25001e-06 prot_P45974 [peroxisome] → thiol [cytosol] + ubiquitin [cytosol]

16213. (No17) (HMR_9490No17)
   pmet_HMR_9490 [cytosol] + 8.25001e-06 prot_Q13107 [peroxisome] → thiol [cytosol] + ubiquitin [cytosol]

16214. (No18) (HMR_9490No18)
   pmet_HMR_9490 [cytosol] + 8.25001e-06 prot_O00507 [peroxisome] → thiol [cytosol] + ubiquitin [cytosol]

16215. (No19) (HMR_9490No19)
   pmet_HMR_9490 [cytosol] + 8.25001e-06 prot_Q70CQ2 [peroxisome] → thiol [cytosol] + ubiquitin [cytosol]

16216. (No20) (HMR_9490No20)
   pmet_HMR_9490 [cytosol] + 8.25001e-06 prot_Q9P2H5 [peroxisome] → thiol [cytosol] + ubiquitin [cytosol]

16217. (No21) (HMR_9490No21)
   pmet_HMR_9490 [cytosol] + 8.25001e-06 prot_Q70EL2 [peroxisome] → thiol [cytosol] + ubiquitin [cytosol]

16218. (No22) (HMR_9490No22)
   pmet_HMR_9490 [cytosol] + 8.25001e-06 prot_O95630 [peroxisome] → thiol [cytosol] + ubiquitin [cytosol]

16219. (No23) (HMR_9490No23)
   pmet_HMR_9490 [cytosol] + 8.25001e-06 prot_Q9UPT9 [peroxisome] → thiol [cytosol] + ubiquitin [cytosol]

16220. (No24) (HMR_9490No24)
   pmet_HMR_9490 [cytosol] + 8.25001e-06 prot_Q93008 [peroxisome] → thiol [cytosol] + ubiquitin [cytosol]

16221. (No25) (HMR_9490No25)
   pmet_HMR_9490 [cytosol] + 8.25001e-06 prot_P35125 [peroxisome] → thiol [cytosol] + ubiquitin [cytosol]

16222. (No26) (HMR_9490No26)
   pmet_HMR_9490 [cytosol] + 8.25001e-06 prot_Q9HBJ7 [peroxisome] → thiol [cytosol] + ubiquitin [cytosol]

16223. (No27) (HMR_9490No27)
   pmet_HMR_9490 [cytosol] + 8.25001e-06 prot_Q9BXU7 [peroxisome] → thiol [cytosol] + ubiquitin [cytosol]

16224. (No28) (HMR_9490No28)
   pmet_HMR_9490 [cytosol] + 8.25001e-06 prot_Q70CQ3 [peroxisome] → thiol [cytosol] + ubiquitin [cytosol]

16225. (No29) (HMR_9490No29)
   3.85802e-09 prot_Q9HBH5 [peroxisome] + pmet_HMR_9490 [cytosol] → thiol [cytosol] + ubiquitin [cytosol]

16226. (No30) (HMR_9490No30)
   pmet_HMR_9490 [cytosol] + 8.25001e-06 prot_Q9Y4E8 [peroxisome] → thiol [cytosol] + ubiquitin [cytosol]

16227. (No31) (HMR_9490No31)
   pmet_HMR_9490 [cytosol] + 8.25001e-06 prot_Q86T82 [peroxisome] → thiol [cytosol] + ubiquitin [cytosol]

16228. (No32) (HMR_9490No32)
   pmet_HMR_9490 [cytosol] + 8.25001e-06 prot_Q9H0E7 [peroxisome] → thiol [cytosol] + ubiquitin [cytosol]

16229. (No33) (HMR_9490No33)
   pmet_HMR_9490 [cytosol] + 8.25001e-06 prot_Q9Y2K6 [peroxisome] → thiol [cytosol] + ubiquitin [cytosol]

16230. (No34) (HMR_9490No34)
   pmet_HMR_9490 [cytosol] + 8.25001e-06 prot_Q96FJ0 [peroxisome] → thiol [cytosol] + ubiquitin [cytosol]

16231. (No35) (HMR_9490No35)
   pmet_HMR_9490 [cytosol] + 8.25001e-06 prot_P40818 [peroxisome] → thiol [cytosol] + ubiquitin [cytosol]

16232. (No36) (HMR_9490No36)
   pmet_HMR_9490 [cytosol] + 8.25001e-06 prot_Q9Y6I4 [peroxisome] → thiol [cytosol] + ubiquitin [cytosol]

16233. (No37) (HMR_9490No37)
   pmet_HMR_9490 [cytosol] + 8.25001e-06 prot_Q9UHP3 [peroxisome] → thiol [cytosol] + ubiquitin [cytosol]

16234. (No38) (HMR_9490No38)
   pmet_HMR_9490 [cytosol] + 8.25001e-06 prot_O75317 [peroxisome] → thiol [cytosol] + ubiquitin [cytosol]

16235. (No39) (HMR_9490No39)
   pmet_HMR_9490 [cytosol] + 8.25001e-06 prot_Q70EL4 [peroxisome] → thiol [cytosol] + ubiquitin [cytosol]

16236. (No40) (HMR_9490No40)
   pmet_HMR_9490 [cytosol] + 8.25001e-06 prot_Q9Y5T5 [peroxisome] → thiol [cytosol] + ubiquitin [cytosol]

16237. (No41) (HMR_9490No41)
   pmet_HMR_9490 [cytosol] + 8.25001e-06 prot_Q3LFD5 [peroxisome] → thiol [cytosol] + ubiquitin [cytosol]

16238. (No42) (HMR_9490No42)
   pmet_HMR_9490 [cytosol] + 8.25001e-06 prot_Q9UPU5 [peroxisome] → thiol [cytosol] + ubiquitin [cytosol]

16239. (No43) (HMR_9490No43)
   pmet_HMR_9490 [cytosol] + 8.25001e-06 prot_O94782 [peroxisome] → thiol [cytosol] + ubiquitin [cytosol]

16240. (No44) (HMR_9490No44)
   pmet_HMR_9490 [cytosol] + 8.25001e-06 prot_Q70CQ1 [peroxisome] → thiol [cytosol] + ubiquitin [cytosol]

16241. (No45) (HMR_9490No45)
   pmet_HMR_9490 [cytosol] + 8.25001e-06 prot_Q8NB14 [peroxisome] → thiol [cytosol] + ubiquitin [cytosol]

16242. (No46) (HMR_9490No46)
   pmet_HMR_9490 [cytosol] + 8.25001e-06 prot_Q96K76 [peroxisome] → thiol [cytosol] + ubiquitin [cytosol]

16243. (No47) (HMR_9490No47)
   pmet_HMR_9490 [cytosol] + 8.25001e-06 prot_O94966 [peroxisome] → thiol [cytosol] + ubiquitin [cytosol]

16244. (No48) (HMR_9490No48)
   pmet_HMR_9490 [cytosol] + 8.25001e-06 prot_Q9UMW8 [peroxisome] → thiol [cytosol] + ubiquitin [cytosol]

16245. (No49) (HMR_9490No49)
   pmet_HMR_9490 [cytosol] + 8.25001e-06 prot_Q93009 [peroxisome] → thiol [cytosol] + ubiquitin [cytosol]

16246. (No50) (HMR_9490No50)
   pmet_HMR_9490 [cytosol] + 8.25001e-06 prot_Q6R6M4 [peroxisome] → thiol [cytosol] + ubiquitin [cytosol]

16247. (No51) (HMR_9490No51)
   pmet_HMR_9490 [cytosol] + 8.25001e-06 prot_A8MUK1 [peroxisome] → thiol [cytosol] + ubiquitin [cytosol]

16248. (No52) (HMR_9490No52)
   pmet_HMR_9490 [cytosol] + 8.25001e-06 prot_Q0WX57 [peroxisome] → thiol [cytosol] + ubiquitin [cytosol]

16249. (No53) (HMR_9490No53)
   pmet_HMR_9490 [cytosol] + 8.25001e-06 prot_Q70EK9 [peroxisome] → thiol [cytosol] + ubiquitin [cytosol]

16250. (No54) (HMR_9490No54)
   pmet_HMR_9490 [cytosol] + 8.25001e-06 prot_D6RA61 [peroxisome] → thiol [cytosol] + ubiquitin [cytosol]

16251. (No1) (HMR_9491No1)
   pmet_HMR_9491 [cytosol] + 2.41546e-07 prot_Q76N89 [peroxisome] → N-ubiquityllysine [cytosol] + AMP [cytosol] + PPi [cytosol]

16252. (No2) (HMR_9491No2)
   pmet_HMR_9491 [cytosol] + 2.41546e-07 prot_O75592 [peroxisome] → N-ubiquityllysine [cytosol] + AMP [cytosol] + PPi [cytosol]

16253. (No3) (HMR_9491No3)
   pmet_HMR_9491 [cytosol] + 2.41546e-07 prot_Q8WY64 [peroxisome] → N-ubiquityllysine [cytosol] + AMP [cytosol] + PPi [cytosol]

16254. (No4) (HMR_9491No4)
   pmet_HMR_9491 [cytosol] + 2.41546e-07 prot_Q15386 [peroxisome] → N-ubiquityllysine [cytosol] + AMP [cytosol] + PPi [cytosol]

16255. (No5) (HMR_9491No5)
   pmet_HMR_9491 [cytosol] + 2.41546e-07 prot_Q9NWF9 [peroxisome] → N-ubiquityllysine [cytosol] + AMP [cytosol] + PPi [cytosol]

16256. (No6) (HMR_9491No6)
   pmet_HMR_9491 [cytosol] + 2.41546e-07 prot_Q8N806 [peroxisome] → N-ubiquityllysine [cytosol] + AMP [cytosol] + PPi [cytosol]

16257. (No7) (HMR_9491No7)
   pmet_HMR_9491 [cytosol] + 2.41546e-07 prot_Q9UBS8 [peroxisome] → N-ubiquityllysine [cytosol] + AMP [cytosol] + PPi [cytosol]

16258. (No8) (HMR_9491No8)
   pmet_HMR_9491 [cytosol] + 2.41546e-07 prot_Q8IWV8 [peroxisome] → N-ubiquityllysine [cytosol] + AMP [cytosol] + PPi [cytosol]

16259. (No9) (HMR_9491No9)
   pmet_HMR_9491 [cytosol] + 4.62963e-05 prot_A0AVT1 [peroxisome] → N-ubiquityllysine [cytosol] + AMP [cytosol] + PPi [cytosol]

16260. (No10) (HMR_9491No10)
   pmet_HMR_9491 [cytosol] + 2.41546e-07 prot_Q9NV58 [peroxisome] → N-ubiquityllysine [cytosol] + AMP [cytosol] + PPi [cytosol]

16261. (No11) (HMR_9491No11)
   pmet_HMR_9491 [cytosol] + 2.41546e-07 prot_Q96PU5 [peroxisome] → N-ubiquityllysine [cytosol] + AMP [cytosol] + PPi [cytosol]

16262. (No12) (HMR_9491No12)
   pmet_HMR_9491 [cytosol] + 2.41546e-07 prot_P46934 [peroxisome] → N-ubiquityllysine [cytosol] + AMP [cytosol] + PPi [cytosol]

16263. (No13) (HMR_9491No13)
   pmet_HMR_9491 [cytosol] + 2.41546e-07 prot_Q9BV68 [peroxisome] → N-ubiquityllysine [cytosol] + AMP [cytosol] + PPi [cytosol]

16264. (No14) (HMR_9491No14)
   pmet_HMR_9491 [cytosol] + 2.41546e-07 prot_Q9NS91 [peroxisome] → N-ubiquityllysine [cytosol] + AMP [cytosol] + PPi [cytosol]

16265. (No15) (HMR_9491No15)
   pmet_HMR_9491 [cytosol] + 1.26263e-05 prot_Q14527 [peroxisome] → N-ubiquityllysine [cytosol] + AMP [cytosol] + PPi [cytosol]

16266. (No16) (HMR_9491No16)
   pmet_HMR_9491 [cytosol] + 0.0450207 prot_P51668 [peroxisome] → N-ubiquityllysine [cytosol] + AMP [cytosol] + PPi [cytosol]

16267. (No17) (HMR_9491No17)
   pmet_HMR_9491 [cytosol] + 2.41546e-07 prot_Q96EP1 [peroxisome] → N-ubiquityllysine [cytosol] + AMP [cytosol] + PPi [cytosol]

16268. (No18) (HMR_9491No18)
   pmet_HMR_9491 [cytosol] + 2.41546e-07 prot_Q9H000 [peroxisome] → N-ubiquityllysine [cytosol] + AMP [cytosol] + PPi [cytosol]

16269. (No19) (HMR_9491No19)
   pmet_HMR_9491 [cytosol] + 8.16993e-05 prot_Q9NPD8 [peroxisome] → N-ubiquityllysine [cytosol] + AMP [cytosol] + PPi [cytosol]

16270. (No20) (HMR_9491No20)
   pmet_HMR_9491 [cytosol] + 8.16993e-05 prot_P49459 [peroxisome] → N-ubiquityllysine [cytosol] + AMP [cytosol] + PPi [cytosol]

16271. (No21) (HMR_9491No21)
   pmet_HMR_9491 [cytosol] + 8.16993e-05 prot_P61086 [peroxisome] → N-ubiquityllysine [cytosol] + AMP [cytosol] + PPi [cytosol]

16272. (No22) (HMR_9491No22)
   pmet_HMR_9491 [cytosol] + 2.41546e-07 prot_Q96J02 [peroxisome] → N-ubiquityllysine [cytosol] + AMP [cytosol] + PPi [cytosol]

16273. (No23) (HMR_9491No23)
   pmet_HMR_9491 [cytosol] + 8.16993e-05 prot_Q9Y2X8 [peroxisome] → N-ubiquityllysine [cytosol] + AMP [cytosol] + PPi [cytosol]

16274. (No24) (HMR_9491No24)
   pmet_HMR_9491 [cytosol] + 2.41546e-07 prot_O95628 [peroxisome] → N-ubiquityllysine [cytosol] + AMP [cytosol] + PPi [cytosol]

16275. (No25) (HMR_9491No25)
   pmet_HMR_9491 [cytosol] + 2.41546e-07 prot_O43567 [peroxisome] → N-ubiquityllysine [cytosol] + AMP [cytosol] + PPi [cytosol]

16276. (No26) (HMR_9491No26)
   pmet_HMR_9491 [cytosol] + 2.41546e-07 prot_Q8IYU2 [peroxisome] → N-ubiquityllysine [cytosol] + AMP [cytosol] + PPi [cytosol]

16277. (No27) (HMR_9491No27)
   pmet_HMR_9491 [cytosol] + 2.41546e-07 prot_Q7Z6Z7 [peroxisome] → N-ubiquityllysine [cytosol] + AMP [cytosol] + PPi [cytosol]

16278. (No28) (HMR_9491No28)
   pmet_HMR_9491 [cytosol] + 2.41546e-07 prot_Q6UWU4 [peroxisome] → N-ubiquityllysine [cytosol] + AMP [cytosol] + PPi [cytosol]

16279. (No29) (HMR_9491No29)
   pmet_HMR_9491 [cytosol] + 2.41546e-07 prot_Q969V5 [peroxisome] → N-ubiquityllysine [cytosol] + AMP [cytosol] + PPi [cytosol]

16280. (No30) (HMR_9491No30)
   pmet_HMR_9491 [cytosol] + 2.41546e-07 prot_Q96EP0 [peroxisome] → N-ubiquityllysine [cytosol] + AMP [cytosol] + PPi [cytosol]

16281. (No31) (HMR_9491No31)
   pmet_HMR_9491 [cytosol] + 2.41546e-07 prot_Q9ULT8 [peroxisome] → N-ubiquityllysine [cytosol] + AMP [cytosol] + PPi [cytosol]

16282. (No32) (HMR_9491No32)
   pmet_HMR_9491 [cytosol] + 2.41546e-07 prot_Q9P0N8 [peroxisome] → N-ubiquityllysine [cytosol] + AMP [cytosol] + PPi [cytosol]

16283. (No33) (HMR_9491No33)
   pmet_HMR_9491 [cytosol] + 0.0450207 prot_P49427 [peroxisome] → N-ubiquityllysine [cytosol] + AMP [cytosol] + PPi [cytosol]

16284. (No34) (HMR_9491No34)
   pmet_HMR_9491 [cytosol] + 2.41546e-07 prot_Q9NPC3 [peroxisome] → N-ubiquityllysine [cytosol] + AMP [cytosol] + PPi [cytosol]

16285. (No35) (HMR_9491No35)
   pmet_HMR_9491 [cytosol] + 2.41546e-07 prot_Q96EQ8 [peroxisome] → N-ubiquityllysine [cytosol] + AMP [cytosol] + PPi [cytosol]

16286. (No36) (HMR_9491No36)
   pmet_HMR_9491 [cytosol] + 2.41546e-07 prot_Q86YT6 [peroxisome] → N-ubiquityllysine [cytosol] + AMP [cytosol] + PPi [cytosol]

16287. (No37) (HMR_9491No37)
   pmet_HMR_9491 [cytosol] + 2.41546e-07 prot_O15344 [peroxisome] → N-ubiquityllysine [cytosol] + AMP [cytosol] + PPi [cytosol]

16288. (No38) (HMR_9491No38)
   pmet_HMR_9491 [cytosol] + 2.41546e-07 prot_O60291 [peroxisome] → N-ubiquityllysine [cytosol] + AMP [cytosol] + PPi [cytosol]

16289. (No39) (HMR_9491No39)
   pmet_HMR_9491 [cytosol] + 2.41546e-07 prot_Q9UNE7 [peroxisome] → N-ubiquityllysine [cytosol] + AMP [cytosol] + PPi [cytosol]

16290. (No40) (HMR_9491No40)
   pmet_HMR_9491 [cytosol] + 2.41546e-07 prot_P63279 [peroxisome] → N-ubiquityllysine [cytosol] + AMP [cytosol] + PPi [cytosol]

16291. (No41) (HMR_9491No41)
   pmet_HMR_9491 [cytosol] + 2.41546e-07 prot_O75150 [peroxisome] → N-ubiquityllysine [cytosol] + AMP [cytosol] + PPi [cytosol]

16292. (No42) (HMR_9491No42)
   pmet_HMR_9491 [cytosol] + 2.41546e-07 prot_Q15751 [peroxisome] → N-ubiquityllysine [cytosol] + AMP [cytosol] + PPi [cytosol]

16293. (No43) (HMR_9491No43)
   pmet_HMR_9491 [cytosol] + 2.41546e-07 prot_Q96B02 [peroxisome] → N-ubiquityllysine [cytosol] + AMP [cytosol] + PPi [cytosol]

16294. (No44) (HMR_9491No44)
   pmet_HMR_9491 [cytosol] + 2.41546e-07 prot_O95071 [peroxisome] → N-ubiquityllysine [cytosol] + AMP [cytosol] + PPi [cytosol]

16295. (No45) (HMR_9491No45)
   pmet_HMR_9491 [cytosol] + 2.41546e-07 prot_Q75N03 [peroxisome] → N-ubiquityllysine [cytosol] + AMP [cytosol] + PPi [cytosol]

16296. (No46) (HMR_9491No46)
   pmet_HMR_9491 [cytosol] + 1.26263e-05 prot_Q16656 [peroxisome] → N-ubiquityllysine [cytosol] + AMP [cytosol] + PPi [cytosol]

16297. (No47) (HMR_9491No47)
   pmet_HMR_9491 [cytosol] + 8.16993e-05 prot_Q712K3 [peroxisome] → N-ubiquityllysine [cytosol] + AMP [cytosol] + PPi [cytosol]

16298. (No48) (HMR_9491No48)
   pmet_HMR_9491 [cytosol] + 2.41546e-07 prot_O76050 [peroxisome] → N-ubiquityllysine [cytosol] + AMP [cytosol] + PPi [cytosol]

16299. (No49) (HMR_9491No49)
   pmet_HMR_9491 [cytosol] + 8.16993e-05 prot_Q16763 [peroxisome] → N-ubiquityllysine [cytosol] + AMP [cytosol] + PPi [cytosol]

16300. (No50) (HMR_9491No50)
   pmet_HMR_9491 [cytosol] + 2.41546e-07 prot_Q9H6Y7 [peroxisome] → N-ubiquityllysine [cytosol] + AMP [cytosol] + PPi [cytosol]

16301. (No51) (HMR_9491No51)
   pmet_HMR_9491 [cytosol] + 2.41546e-07 prot_Q9HAU4 [peroxisome] → N-ubiquityllysine [cytosol] + AMP [cytosol] + PPi [cytosol]

16302. (No52) (HMR_9491No52)
   pmet_HMR_9491 [cytosol] + 0.0450207 prot_P61077 [peroxisome] → N-ubiquityllysine [cytosol] + AMP [cytosol] + PPi [cytosol]

16303. (No53) (HMR_9491No53)
   pmet_HMR_9491 [cytosol] + 2.41546e-07 prot_Q9UMS4 [peroxisome] → N-ubiquityllysine [cytosol] + AMP [cytosol] + PPi [cytosol]

16304. (No54) (HMR_9491No54)
   pmet_HMR_9491 [cytosol] + 2.41546e-07 prot_Q14139 [peroxisome] → N-ubiquityllysine [cytosol] + AMP [cytosol] + PPi [cytosol]

16305. (No55) (HMR_9491No55)
   pmet_HMR_9491 [cytosol] + 2.41546e-07 prot_P22681 [peroxisome] → N-ubiquityllysine [cytosol] + AMP [cytosol] + PPi [cytosol]

16306. (No56) (HMR_9491No56)
   pmet_HMR_9491 [cytosol] + 2.41546e-07 prot_O76064 [peroxisome] → N-ubiquityllysine [cytosol] + AMP [cytosol] + PPi [cytosol]

16307. (No57) (HMR_9491No57)
   pmet_HMR_9491 [cytosol] + 2.41546e-07 prot_Q86XS8 [peroxisome] → N-ubiquityllysine [cytosol] + AMP [cytosol] + PPi [cytosol]

16308. (No58) (HMR_9491No58)
   pmet_HMR_9491 [cytosol] + 2.41546e-07 prot_Q05086 [peroxisome] → N-ubiquityllysine [cytosol] + AMP [cytosol] + PPi [cytosol]

16309. (No59) (HMR_9491No59)
   pmet_HMR_9491 [cytosol] + 2.41546e-07 prot_Q13191 [peroxisome] → N-ubiquityllysine [cytosol] + AMP [cytosol] + PPi [cytosol]

16310. (No60) (HMR_9491No60)
   pmet_HMR_9491 [cytosol] + 2.41546e-07 prot_Q9NW38 [peroxisome] → N-ubiquityllysine [cytosol] + AMP [cytosol] + PPi [cytosol]

16311. (No61) (HMR_9491No61)
   pmet_HMR_9491 [cytosol] + 2.41546e-07 prot_Q9NR09 [peroxisome] → N-ubiquityllysine [cytosol] + AMP [cytosol] + PPi [cytosol]

16312. (No62) (HMR_9491No62)
   pmet_HMR_9491 [cytosol] + 2.41546e-07 prot_Q6ZMZ0 [peroxisome] → N-ubiquityllysine [cytosol] + AMP [cytosol] + PPi [cytosol]

16313. (No63) (HMR_9491No63)
   pmet_HMR_9491 [cytosol] + 2.41546e-07 prot_Q9NTX7 [peroxisome] → N-ubiquityllysine [cytosol] + AMP [cytosol] + PPi [cytosol]

16314. (No64) (HMR_9491No64)
   pmet_HMR_9491 [cytosol] + 8.16993e-05 prot_P63146 [peroxisome] → N-ubiquityllysine [cytosol] + AMP [cytosol] + PPi [cytosol]

16315. (No65) (HMR_9491No65)
   pmet_HMR_9491 [cytosol] + 2.41546e-07 prot_Q13049 [peroxisome] → N-ubiquityllysine [cytosol] + AMP [cytosol] + PPi [cytosol]

16316. (No66) (HMR_9491No66)
   pmet_HMR_9491 [cytosol] + 2.41546e-07 prot_Q99496 [peroxisome] → N-ubiquityllysine [cytosol] + AMP [cytosol] + PPi [cytosol]

16317. (No67) (HMR_9491No67)
   pmet_HMR_9491 [cytosol] + 2.41546e-07 prot_Q7Z6E9 [peroxisome] → N-ubiquityllysine [cytosol] + AMP [cytosol] + PPi [cytosol]

16318. (No68) (HMR_9491No68)
   pmet_HMR_9491 [cytosol] + 2.41546e-07 prot_Q9H0M0 [peroxisome] → N-ubiquityllysine [cytosol] + AMP [cytosol] + PPi [cytosol]

16319. (No69) (HMR_9491No69)
   pmet_HMR_9491 [cytosol] + 2.41546e-07 prot_Q5T447 [peroxisome] → N-ubiquityllysine [cytosol] + AMP [cytosol] + PPi [cytosol]

16320. (No70) (HMR_9491No70)
   pmet_HMR_9491 [cytosol] + 0.000496032 prot_Q9UBT2 [peroxisome] → N-ubiquityllysine [cytosol] + AMP [cytosol] + PPi [cytosol]

16321. (No71) (HMR_9491No71)
   pmet_HMR_9491 [cytosol] + 2.41546e-07 prot_Q5T4S7 [peroxisome] → N-ubiquityllysine [cytosol] + AMP [cytosol] + PPi [cytosol]

16322. (No72) (HMR_9491No72)
   pmet_HMR_9491 [cytosol] + 2.41546e-07 prot_O95714 [peroxisome] → N-ubiquityllysine [cytosol] + AMP [cytosol] + PPi [cytosol]

16323. (No73) (HMR_9491No73)
   pmet_HMR_9491 [cytosol] + 0.000496032 prot_P61081 [peroxisome] → N-ubiquityllysine [cytosol] + AMP [cytosol] + PPi [cytosol]

16324. (No74) (HMR_9491No74)
   pmet_HMR_9491 [cytosol] + 2.41546e-07 prot_O95155 [peroxisome] → N-ubiquityllysine [cytosol] + AMP [cytosol] + PPi [cytosol]

16325. (No75) (HMR_9491No75)
   pmet_HMR_9491 [cytosol] + 4.62963e-05 prot_P22314 [peroxisome] → N-ubiquityllysine [cytosol] + AMP [cytosol] + PPi [cytosol]

16326. (No76) (HMR_9491No76)
   pmet_HMR_9491 [cytosol] + 0.0450207 prot_P62837 [peroxisome] → N-ubiquityllysine [cytosol] + AMP [cytosol] + PPi [cytosol]

16327. (No77) (HMR_9491No77)
   pmet_HMR_9491 [cytosol] + 2.41546e-07 prot_Q6Q0C0 [peroxisome] → N-ubiquityllysine [cytosol] + AMP [cytosol] + PPi [cytosol]

16328. (No78) (HMR_9491No78)
   pmet_HMR_9491 [cytosol] + 2.41546e-07 prot_Q9C035 [peroxisome] → N-ubiquityllysine [cytosol] + AMP [cytosol] + PPi [cytosol]

16329. (No79) (HMR_9491No79)
   pmet_HMR_9491 [cytosol] + 8.16993e-05 prot_P62253 [peroxisome] → N-ubiquityllysine [cytosol] + AMP [cytosol] + PPi [cytosol]

16330. (No80) (HMR_9491No80)
   pmet_HMR_9491 [cytosol] + 2.41546e-07 prot_Q8TEB7 [peroxisome] → N-ubiquityllysine [cytosol] + AMP [cytosol] + PPi [cytosol]

16331. (No81) (HMR_9491No81)
   pmet_HMR_9491 [cytosol] + 2.41546e-07 prot_Q9UHC7 [peroxisome] → N-ubiquityllysine [cytosol] + AMP [cytosol] + PPi [cytosol]

16332. (No82) (HMR_9491No82)
   pmet_HMR_9491 [cytosol] + 2.41546e-07 prot_Q8WVD3 [peroxisome] → N-ubiquityllysine [cytosol] + AMP [cytosol] + PPi [cytosol]

16333. (No83) (HMR_9491No83)
   pmet_HMR_9491 [cytosol] + 2.41546e-07 prot_Q00987 [peroxisome] → N-ubiquityllysine [cytosol] + AMP [cytosol] + PPi [cytosol]

16334. (No84) (HMR_9491No84)
   pmet_HMR_9491 [cytosol] + 2.41546e-07 prot_Q9H992 [peroxisome] → N-ubiquityllysine [cytosol] + AMP [cytosol] + PPi [cytosol]